Path2Models BMID000000140754: Cyanoamino acid metabolism
Organism: Leuconostoc citreum (strain KM20)
3 reactions and 5 genes.
The model assigns no subsystems; reactions are grouped by the KEGG pathway of their KEGG reaction, so a group may be only a fragment of its pathway. Arrows are two-way because the pipeline did not curate directions.

reaction | equation | compartment | EC | gene rule | PMID
MNXR2619_i: 5,10-Methylenetetrahydrofolate:glycine hydroxymethyltransferase | (6R)-5,10-methylenetetrahydrofolate + H2O + glycine ⇌ L-serine + (6S)-5,6,7,8-tetrahydrofolate | intracellular | 2.1.2.1 | LCK_00725 or MetaCyc_GHNF_1257_MONOMER or MetaCyc_GHNF_749_MONOMER | -
MNXR842_i: L-Asparagine amidohydrolase | NH4(+) + L-aspartate(1-) ⇌ L-asparagine zwitterion + H2O | intracellular | 3.5.1.1, 3.5.1.38, 3.5.5.4 | LCK_00715 or MetaCyc_GHNF_739_MONOMER | -
MNXR844_i: L-aspartate:ammonia ligase (AMP-forming) | H(+) + diphosphate(3-) + AMP + L-asparagine zwitterion ⇌ NH4(+) + ATP + L-aspartate(1-) | intracellular | 6.3.1.1, 6.3.5.4 | LCK_00715 | -